One subsystem of Model Exported from COBRA Toolbox (emilpaulitz/PCM), a genome-scale metabolic model of an organism or community that the file does not name: 6 reactions and 11 genes.

- Glutamine + Chorismate -> Pyruvate + Glutamate + H+, proton + Anthranilate in the chloroplast. Chorismate pyruvate-lyase (amino-accepting) (EC 4.1.3.27), encoded by (At1g24807 and At2g29690 and At3g55870 and lcl_JAFBII010000018.1_prot_KAH7656600.1_1318) or (At1g24909 and At2g29690 and At3g55870 and lcl_JAFBII010000018.1_prot_KAH7656600.1_1318) or (At1g25220 and At2g29690 and At3g55870 and lcl_JAFBII010000018.1_prot_KAH7656600.1_1318) or (At1g24807 and At2g29690 and At5g05730 and lcl_JAFBII010000018.1_prot_KAH7656600.1_1318) or (At1g24909 and At2g29690 and At5g05730 and lcl_JAFBII010000018.1_prot_KAH7656600.1_1318) or (At1g25220 and At2g29690 and At5g05730 and lcl_JAFBII010000018.1_prot_KAH7656600.1_1318). GPR curated from Uniprot stating that this enzyme is aheterotetramer, and a phylogenetic tree from an MSA of allgenes from KEGG associated to this reaction to find out whichof the genes not manually curated in Uniprot is an isoform ofwhich manually curated subunit.
- Indoleglycerol phosphate <-> 2 H+, proton + Glyceraldehyde 3-phosphate + Indole in the chloroplast. (1S,2R)-1-C-(indol-3-yl)glycerol 3-phosphate D-glyceraldehyde-3-phosphate-lyase (EC 4.2.1.20, 4.1.2.8), encoded by (At3g54640 and lcl_JAFBII010000009.1_prot_KAH7672101.1_467) or (At3g54640 and lcl_JAFBII010000009.1_prot_KAH7672101.1_467).
- 3 H+, proton + N-(5-Phospho-D-ribosyl)anthranilate -> 1-(2-Carboxyphenylamino)-1-deoxy-D-ribulose 5-phosphate in the chloroplast. N-(5-Phospho-beta-D-ribosyl)anthranilate ketol-isomerase (EC 5.3.1.24), encoded by IHE45_17G077700.
- 1-(2-Carboxyphenylamino)-1-deoxy-D-ribulose 5-phosphate -> H2O, water + CO2, carbon dioxide + Indoleglycerol phosphate in the chloroplast. 1-(2-Carboxyphenylamino)-1-deoxy-D-ribulose-5-phosphate carboxy-lyase(cyclizing) (EC 4.1.1.48), encoded by IHE45_03G071500.
- Serine + Indole -> H2O, water + L-Tryptophan in the chloroplast. L-serine hydro-lyase (adding indole; L-tryptophan-forming) (EC 4.2.1.20), encoded by (At3g54640 and lcl_JAFBII010000009.1_prot_KAH7672101.1_467) or (At3g54640 and lcl_JAFBII010000009.1_prot_KAH7672101.1_467).
- Diphosphate, Pyrophosphate + N-(5-Phospho-D-ribosyl)anthranilate <-> Anthranilate + 5-Phosphoribosyl 1-pyrophosphate in the chloroplast. N-(5-Phospho-D-ribosyl)anthranilate:pyrophosphate phosphoribosyl-transferase (EC 2.4.2.18), no gene assigned.

Genes: At3g54640, lcl_JAFBII010000009.1_prot_KAH7672101.1_467, At1g24807, At2g29690, At3g55870, lcl_JAFBII010000018.1_prot_KAH7656600.1_1318, At1g24909, At1g25220, At5g05730, IHE45_03G071500, IHE45_17G077700

Subsystem: MetaCyc:L-tryptophan biosynthesis